Pathway: Metabolic pathways - Morus notabilis (part 2 of 12)
KEGG pathway mnt01100
Organism: Morus notabilis (Eukaryotes > Plants > Eudicots > Mulberry family)
Projected from a reference pathway through KEGG orthologs, so not all of it need apply to this organism.
Only part of this genome's gene assignments is listed here.

[Monolignol biosynthesis, phenylalanine/tyrosine => monolignol (module M00039, complete in this genome)]
5) p-Coumaroyl-CoA <=> 4-Hydroxycinnamyl aldehyde. 4-Hydroxycinnamyl aldehyde + CoA + NADP+ <=> p-Coumaroyl-CoA + NADPH + H+ (R01615, EC 1.2.1.44). Catalysed by cinnamoyl-CoA reductase: 112091795, 112091796, 112092863, 21396681, 21396683, 21398414, 21398415, 21398416, 21398417.
6) 4-Hydroxycinnamyl aldehyde <=> 4-Coumaryl alcohol. 4-Hydroxycinnamyl aldehyde + NADPH + H+ <=> 4-Coumaryl alcohol + NADP+ (R07437, EC 1.1.1.195). Catalysed by cinnamyl-alcohol dehydrogenase: 112094374, 21392628, 21399565, 21409656, 21409658, 21410172; cinnamyl-alcohol dehydrogenase: 21408650, 21408651, 21408652.
7) From the product of step 4: p-Coumaroyl-CoA <=> 4-Coumaroylshikimate. p-Coumaroyl-CoA + Shikimate <=> CoA + 4-Coumaroylshikimate (R02416, EC 2.3.1.133). Catalysed by shikimate O-hydroxycinnamoyltransferase: 112095183, 21384092, 21392557, 21399777, 21400523, 21400524, 21401056, 21403292, 21410214, 21410216.
8) 4-Coumaroylshikimate <=> 5-O-Caffeoylshikimic acid. 4-Coumaroylshikimate + [Reduced NADPH---hemoprotein reductase] + Oxygen <=> 5-O-Caffeoylshikimic acid + [Oxidized NADPH---hemoprotein reductase] + H2O (R06582, EC 1.14.14.96). Catalysed by 5-O-(4-coumaroyl)-D-quinate 3'-monooxygenase: 21410476.
9) 5-O-Caffeoylshikimic acid <=> Caffeoyl-CoA. 5-O-Caffeoylshikimic acid + CoA <=> Caffeoyl-CoA + Shikimate (R07433, EC 2.3.1.133). Catalysed by shikimate O-hydroxycinnamoyltransferase: 112095183, 21384092, 21392557, 21399777, 21400523, 21400524, 21401056, 21403292, 21410214, 21410216.
10) Caffeoyl-CoA <=> Feruloyl-CoA. S-Adenosyl-L-methionine + Caffeoyl-CoA <=> S-Adenosyl-L-homocysteine + Feruloyl-CoA (R01942, EC 2.1.1.104). Catalysed by caffeoyl-CoA O-methyltransferase: 21409862, 21410121.
11) Feruloyl-CoA <=> Coniferyl aldehyde. Coniferyl aldehyde + CoA + NADP+ <=> Feruloyl-CoA + NADPH + H+ (R02193, EC 1.2.1.44). Catalysed by cinnamoyl-CoA reductase: 112091795, 112091796, 112092863, 21396681, 21396683, 21398414, 21398415, 21398416, 21398417.
12) Coniferyl aldehyde <=> Coniferyl alcohol. Coniferyl alcohol + NADP+ <=> Coniferyl aldehyde + NADPH + H+ (R02593, EC 1.1.1.195). Catalysed by cinnamyl-alcohol dehydrogenase: 112094374, 21392628, 21399565, 21409656, 21409658, 21410172; cinnamyl-alcohol dehydrogenase: 21408650, 21408651, 21408652.
13) From the product of step 11: Coniferyl aldehyde <=> 5-Hydroxyconiferaldehyde. Coniferyl aldehyde + NADPH + H+ + Oxygen <=> 5-Hydroxyconiferaldehyde + NADP+ + H2O (R06572, EC 1.14.13.-). Catalysed by ferulate-5-hydroxylase: 21409371.
14) 5-Hydroxyconiferaldehyde <=> Sinapoyl aldehyde. 5-Hydroxyconiferaldehyde + S-Adenosyl-L-methionine <=> Sinapoyl aldehyde + S-Adenosyl-L-homocysteine (R06576, EC 2.1.1.68). Catalysed by caffeic acid 3-O-methyltransferase / acetylserotonin O-methyltransferase / flavone 3'-O-methyltransferase: 21386163, 21396224, 21399503, 21402552, 21402554, 21402556, 21406195.
15) Sinapoyl aldehyde <=> Sinapyl alcohol. Sinapyl alcohol + NADP+ <=> Sinapoyl aldehyde + NADPH + H+ (R03918, EC 1.1.1.195). Catalysed by cinnamyl-alcohol dehydrogenase: 112094374, 21392628, 21399565, 21409656, 21409658, 21410172; cinnamyl-alcohol dehydrogenase: 21408650, 21408651, 21408652.

[Tocopherol/tocotorienol biosynthesis, homogentisate + phytyl/geranylgeranyl-PP => tocopherol/tocotorienol (module M00112, complete in this genome)]
1) Phytyl diphosphate + Homogentisate <=> 2-Methyl-6-phytylquinol. Phytyl diphosphate + Homogentisate <=> 2-Methyl-6-phytylquinol + Diphosphate + CO2 (R07500, EC 2.5.1.115). Catalysed by homogentisate phytyltransferase / homogentisate geranylgeranyltransferase: 21399785.
2) 2-Methyl-6-phytylquinol <=> 2,3-Dimethyl-5-phytylquinol. 2-Methyl-6-phytylquinol + S-Adenosyl-L-methionine <=> 2,3-Dimethyl-5-phytylquinol + S-Adenosyl-L-homocysteine (R07501, EC 2.1.1.295). Catalysed by MPBQ/MSBQ methyltransferase: 21395748, 21396522.
3) 2,3-Dimethyl-5-phytylquinol <=> gamma-Tocopherol (R07502, EC 5.5.1.24). Catalysed by tocopherol cyclase: 21390651, 21390653.
4) gamma-Tocopherol <=> alpha-Tocopherol. S-Adenosyl-L-methionine + gamma-Tocopherol <=> S-Adenosyl-L-homocysteine + alpha-Tocopherol (R07236, EC 2.1.1.95). Catalysed by tocopherol O-methyltransferase: 21402584.
5) From the product of step 1: 2-Methyl-6-phytylquinol <=> delta-Tocopherol (R07503, EC 5.5.1.24). Catalysed by tocopherol cyclase: 21390651, 21390653.
6) delta-Tocopherol <=> beta-Tocopherol. delta-Tocopherol + S-Adenosyl-L-methionine <=> beta-Tocopherol + S-Adenosyl-L-homocysteine (R07504, EC 2.1.1.95). Catalysed by tocopherol O-methyltransferase: 21402584.
7) From the substrate of step 1: Geranylgeranyl diphosphate + Homogentisate <=> 6-Geranylgeranyl-2-methylbenzene-1,4-diol. Geranylgeranyl diphosphate + Homogentisate <=> Diphosphate + 6-Geranylgeranyl-2-methylbenzene-1,4-diol + CO2 (R10708, EC 2.5.1.116). Catalysed by homogentisate phytyltransferase / homogentisate geranylgeranyltransferase: 21399785.
8) 6-Geranylgeranyl-2-methylbenzene-1,4-diol <=> 6-Geranylgeranyl-2,3-dimethylbenzene-1,4-diol. S-Adenosyl-L-methionine + 6-Geranylgeranyl-2-methylbenzene-1,4-diol <=> S-Adenosyl-L-homocysteine + 6-Geranylgeranyl-2,3-dimethylbenzene-1,4-diol (R10710, EC 2.1.1.295). Catalysed by MPBQ/MSBQ methyltransferase: 21395748, 21396522.
9) 6-Geranylgeranyl-2,3-dimethylbenzene-1,4-diol <=> gamma-Tocotrienol. gamma-Tocotrienol <=> 6-Geranylgeranyl-2,3-dimethylbenzene-1,4-diol (R10624, EC 5.5.1.24). Catalysed by tocopherol cyclase: 21390651, 21390653.
10) gamma-Tocotrienol <=> alpha-Tocotrienol. S-Adenosyl-L-methionine + gamma-Tocotrienol <=> S-Adenosyl-L-homocysteine + alpha-Tocotrienol (R10491, EC 2.1.1.95). Catalysed by tocopherol O-methyltransferase: 21402584.
11) From the product of step 7: 6-Geranylgeranyl-2-methylbenzene-1,4-diol <=> delta-Tocotrienol. delta-Tocotrienol <=> 6-Geranylgeranyl-2-methylbenzene-1,4-diol (R10623, EC 5.5.1.24). Catalysed by tocopherol cyclase: 21390651, 21390653.
12) delta-Tocotrienol <=> beta-Tocotrienol. S-Adenosyl-L-methionine + delta-Tocotrienol <=> S-Adenosyl-L-homocysteine + beta-Tocotrienol (R10492, EC 2.1.1.95). Catalysed by tocopherol O-methyltransferase: 21402584.

[Pentose phosphate pathway (Pentose phosphate cycle) (module M00004, complete in this genome)]
1) beta-D-Glucose 6-phosphate <=> D-Glucono-1,5-lactone 6-phosphate. beta-D-Glucose 6-phosphate + NADP+ <=> D-Glucono-1,5-lactone 6-phosphate + NADPH + H+ (R02736, EC 1.1.1.363, 1.1.1.49). Catalysed by glucose-6-phosphate 1-dehydrogenase: 112093015, 21399423, 21400465, 21400649, 21401827. Alternatively: beta-D-Glucose 6-phosphate + NAD+ <=> D-Glucono-1,5-lactone 6-phosphate + NADH + H+ (R10907, EC 1.1.1.363). Catalysed by glucose-6-phosphate 1-dehydrogenase: 112093015, 21399423, 21400465, 21400649, 21401827.
2) D-Glucono-1,5-lactone 6-phosphate <=> 6-Phospho-D-gluconate. D-Glucono-1,5-lactone 6-phosphate + H2O <=> 6-Phospho-D-gluconate (R02035, EC 3.1.1.31). Catalysed by 6-phosphogluconolactonase: 112094922, 21385254, 21409102.
3) 6-Phospho-D-gluconate <=> D-Ribulose 5-phosphate. 6-Phospho-D-gluconate + NADP+ <=> D-Ribulose 5-phosphate + CO2 + NADPH + H+ (R01528, EC 1.1.1.44). Catalysed by 6-phosphogluconate dehydrogenase: 21392983, 21395321, 21409183. Alternatively: 6-Phospho-D-gluconate + NAD+ <=> D-Ribulose 5-phosphate + CO2 + NADH + H+ (R10221, EC 1.1.1.343). Catalysed by 6-phosphogluconate dehydrogenase: 21392983, 21395321, 21409183.
4) D-Ribulose 5-phosphate <=> D-Xylulose 5-phosphate. Reaction R01529 (21399034, 21400607), as in step 13 of module M00165.
5) From the product of step 3: D-Ribulose 5-phosphate <=> D-Ribose 5-phosphate. Reaction R01056 (21396564, 21407327, 21408616), as in step 12 of module M00165.
6) D-Ribose 5-phosphate + D-Xylulose 5-phosphate <=> Sedoheptulose 7-phosphate + D-Glyceraldehyde 3-phosphate. Reaction R01641 (21408272), as in step 11 of module M00165.
7) Sedoheptulose 7-phosphate + D-Glyceraldehyde 3-phosphate <=> D-Erythrose 4-phosphate + D-Fructose 6-phosphate. Reaction R08575 (21385369, 21401981), as in step 9 of module M00165.
8) D-Erythrose 4-phosphate + D-Xylulose 5-phosphate <=> D-Fructose 6-phosphate + D-Glyceraldehyde 3-phosphate. Reaction R01067 (21408272), as in step 7 of module M00165.
9) D-Fructose 6-phosphate <=> alpha-D-Glucose 6-phosphate. alpha-D-Glucose 6-phosphate <=> D-Fructose 6-phosphate (R13199, EC 5.3.1.9). Catalysed by glucose-6-phosphate isomerase: 21391114, 21404047.
10) alpha-D-Glucose 6-phosphate <=> beta-D-Glucose 6-phosphate (R02739, EC 5.1.3.15, 5.3.1.9). Catalysed by glucose-6-phosphate 1-epimerase: 21386607, 21395314, 21397732, 21399769, 21403466; glucose-6-phosphate isomerase: 21391114, 21404047.

[Valine/isoleucine biosynthesis, pyruvate => valine / 2-oxobutanoate => isoleucine (module M00019, complete in this genome)]
1) Pyruvate <=> (S)-2-Acetolactate. (S)-2-Acetolactate + CO2 <=> 2 Pyruvate (R00226, EC 2.2.1.6). Catalysed by acetolactate synthase I/II/III large subunit: 21384711; acetolactate synthase I/III small subunit: 21395036, 21403265.
2) (S)-2-Acetolactate <=> 3-Hydroxy-3-methyl-2-oxobutanoic acid (R05071, EC 1.1.1.86). Catalysed by ketol-acid reductoisomerase: 21388294, 21409758.
3) 3-Hydroxy-3-methyl-2-oxobutanoic acid => (R)-2,3-Dihydroxy-3-methylbutanoate. (R)-2,3-Dihydroxy-3-methylbutanoate + NADP+ <=> 3-Hydroxy-3-methyl-2-oxobutanoic acid + NADPH + H+ (R04440, EC 1.1.1.86). Catalysed by ketol-acid reductoisomerase: 21388294, 21409758.
* Alternative to steps 2-3: (S)-2-Acetolactate => (R)-2,3-Dihydroxy-3-methylbutanoate. (R)-2,3-Dihydroxy-3-methylbutanoate + NADP+ <=> (S)-2-Acetolactate + NADPH + H+ (R04439, EC 1.1.1.86). Catalysed by ketol-acid reductoisomerase: 21388294, 21409758.
4) (R)-2,3-Dihydroxy-3-methylbutanoate <=> 3-Methyl-2-oxobutanoic acid. (R)-2,3-Dihydroxy-3-methylbutanoate <=> 3-Methyl-2-oxobutanoic acid + H2O (R04441, EC 4.2.1.9). Catalysed by dihydroxy-acid dehydratase: 21400911.
5) 3-Methyl-2-oxobutanoic acid <=> L-Valine. L-Valine + 2-Oxoglutarate <=> 3-Methyl-2-oxobutanoic acid + L-Glutamate (R01214, EC 2.6.1.42). Catalysed by branched-chain amino acid aminotransferase: 21385782, 21390509, 21390510, 21391165.
6) New starting compound: 2-Oxobutanoate <=> (S)-2-Aceto-2-hydroxybutanoate. Pyruvate + 2-Oxobutanoate <=> (S)-2-Aceto-2-hydroxybutanoate + CO2 (R08648, EC 2.2.1.6). Catalysed by acetolactate synthase I/II/III large subunit: 21384711; acetolactate synthase I/III small subunit: 21395036, 21403265.
7) (S)-2-Aceto-2-hydroxybutanoate <=> (R)-3-Hydroxy-3-methyl-2-oxopentanoate (R05069, EC 1.1.1.86). Catalysed by ketol-acid reductoisomerase: 21388294, 21409758.
8) (R)-3-Hydroxy-3-methyl-2-oxopentanoate => (R)-2,3-Dihydroxy-3-methylpentanoate. (R)-2,3-Dihydroxy-3-methylpentanoate + NADP+ <=> (R)-3-Hydroxy-3-methyl-2-oxopentanoate + NADPH + H+ (R05068, EC 1.1.1.86). Catalysed by ketol-acid reductoisomerase: 21388294, 21409758.
9) (R)-2,3-Dihydroxy-3-methylpentanoate <=> (S)-3-Methyl-2-oxopentanoic acid. (R)-2,3-Dihydroxy-3-methylpentanoate <=> (S)-3-Methyl-2-oxopentanoic acid + H2O (R05070, EC 4.2.1.9). Catalysed by dihydroxy-acid dehydratase: 21400911.
10) (S)-3-Methyl-2-oxopentanoic acid <=> L-Isoleucine. L-Isoleucine + 2-Oxoglutarate <=> (S)-3-Methyl-2-oxopentanoic acid + L-Glutamate (R02199, EC 2.6.1.42). Catalysed by branched-chain amino acid aminotransferase: 21385782, 21390509, 21390510, 21391165.

[Glycolysis (Embden-Meyerhof pathway), glucose => pyruvate (module M00001, complete in this genome)]
1) alpha-D-Glucose <=> alpha-D-Glucose 6-phosphate. ATP + alpha-D-Glucose <=> ADP + alpha-D-Glucose 6-phosphate (R01786, EC 2.7.1.1). Catalysed by hexokinase: 21390410, 21396697, 21399118, 21408947.
2) alpha-D-Glucose 6-phosphate <=> D-Fructose 6-phosphate. Reaction R13199 (21391114, 21404047), as in step 9 of module M00004.
3) D-Fructose 6-phosphate <=> D-Fructose 1,6-bisphosphate. ATP + D-Fructose 6-phosphate <=> ADP + D-Fructose 1,6-bisphosphate (R00756, EC 2.7.1.11). Catalysed by 6-phosphofructokinase 1: 21384842, 21388958, 21389326, 21391915, 21400931, 21408961.
4) D-Fructose 1,6-bisphosphate <=> Glycerone phosphate + D-Glyceraldehyde 3-phosphate. Reaction R01068 (21396966, 21396969, 21396971, 21396972, 21401503, 21403127, 21408525, 21409363), as in step 5 of module M00165.
5) Glycerone phosphate <=> D-Glyceraldehyde 3-phosphate. Reaction R01015 (21394030, 21407669, 21407946), as in step 4 of module M00165.
6) D-Glyceraldehyde 3-phosphate <=> 3-Phospho-D-glyceroyl phosphate. Reaction R01061 (21390149, 21390327, 21406686), as in step 3 of module M00165. Alternatively: Reaction R01063 (21390976, 21407558), as in step 3 of module M00165.
7) 3-Phospho-D-glyceroyl phosphate <=> 3-Phospho-D-glycerate. Reaction R01512 (21386560, 21386562, 21407079), as in step 2 of module M00165.
8) 3-Phospho-D-glycerate <=> 2-Phospho-D-glycerate. 2-Phospho-D-glycerate <=> 3-Phospho-D-glycerate (R01518, EC 5.4.2.11, 5.4.2.12). Catalysed by 2,3-bisphosphoglycerate-dependent phosphoglycerate mutase: 21399638, 21404399; 2,3-bisphosphoglycerate-independent phosphoglycerate mutase: 21405570; 2,3-bisphosphoglycerate-dependent phosphoglycerate mutase: 21394991.
9) 2-Phospho-D-glycerate <=> Phosphoenolpyruvate. 2-Phospho-D-glycerate <=> Phosphoenolpyruvate + H2O (R00658, EC 4.2.1.11). Catalysed by enolase 1/2/3: 21385564, 21387090, 21387815, 21391586, 21404912, 21409952.
10) Phosphoenolpyruvate <=> Pyruvate. ATP + Pyruvate <=> ADP + Phosphoenolpyruvate (R00200, EC 2.7.1.40). Catalysed by pyruvate kinase: 112092871, 21385919, 21386264, 21386896, 21388698, 21394740, 21395754, 21396528, 21399852, 21405835, 21406082.

[Lycopene biosynthesis, geranylgeranyl-PP => lycopene (module M00097, complete in this genome)]
1) Geranylgeranyl diphosphate <=> Prephytoene diphosphate. 2 Geranylgeranyl diphosphate <=> Diphosphate + Prephytoene diphosphate (R02065, EC 2.5.1.32). Catalysed by 15-cis-phytoene synthase: 21396478, 21396480, 21399732.
2) Prephytoene diphosphate <=> 15-cis-Phytoene. Prephytoene diphosphate <=> Diphosphate + 15-cis-Phytoene (R04218, EC 2.5.1.32). Catalysed by 15-cis-phytoene synthase: 21396478, 21396480, 21399732.
3) 15-cis-Phytoene <=> 15,9'-dicis-Phytofluene. 15-cis-Phytoene + Plastoquinone <=> 15,9'-dicis-Phytofluene + Plastoquinol (R09653, EC 1.3.5.5). Catalysed by 15-cis-phytoene desaturase: 21393372.
4) 15,9'-dicis-Phytofluene <=> 9,15,9'-tricis-zeta-Carotene. 15,9'-dicis-Phytofluene + Plastoquinone <=> 9,15,9'-tricis-zeta-Carotene + Plastoquinol (R09654, EC 1.3.5.5). Catalysed by 15-cis-phytoene desaturase: 21393372.
5) 9,15,9'-tricis-zeta-Carotene <=> 9,9'-dicis-zeta-Carotene (R09655, EC 5.2.1.12). Catalysed by zeta-carotene isomerase: 21395241.
6) 9,9'-dicis-zeta-Carotene <=> 7,9,9'-tricis-Neurosporene. 9,9'-dicis-zeta-Carotene + Quinone <=> 7,9,9'-tricis-Neurosporene + Hydroquinone (R09656, EC 1.3.5.6). Catalysed by zeta-carotene desaturase: 21389609.
7) 7,9,9'-tricis-Neurosporene <=> 7,9,7',9'-tetracis-Lycopene. 7,9,9'-tricis-Neurosporene + Quinone <=> 7,9,7',9'-tetracis-Lycopene + Hydroquinone (R09658, EC 1.3.5.6). Catalysed by zeta-carotene desaturase: 21389609.
8) 7,9,7',9'-tetracis-Lycopene <=> Lycopene (R07512, EC 5.2.1.13). Catalysed by prolycopene isomerase: 21389872.
9) From the product of step 2: 15-cis-Phytoene <=> all-trans-Phytofluene. Reaction R09692.
10) all-trans-Phytofluene <=> all-trans-zeta-Carotene. all-trans-Phytofluene + Acceptor <=> all-trans-zeta-Carotene + Reduced acceptor (R04787, EC 1.3.5.5). Catalysed by 15-cis-phytoene desaturase: 21393372.
11) all-trans-zeta-Carotene <=> all-trans-Neurosporene. all-trans-zeta-Carotene + Reduced acceptor + Oxygen <=> all-trans-Neurosporene + 2 H2O + Acceptor (R04798, EC 1.3.5.6). Catalysed by zeta-carotene desaturase: 21389609.
12) all-trans-Neurosporene <=> Lycopene. all-trans-Neurosporene + Reduced acceptor + Oxygen <=> Lycopene + Acceptor + 2 H2O (R04800, EC 1.3.5.6). Catalysed by zeta-carotene desaturase: 21389609.

[Photorespiration (module M00532, complete in this genome)]
1) D-Ribulose 1,5-bisphosphate <=> 2-Phosphoglycolate + 3-Phospho-D-glycerate. D-Ribulose 1,5-bisphosphate + Oxygen <=> 3-Phospho-D-glycerate + 2-Phosphoglycolate (R03140, EC 4.1.1.39). Catalysed by ribulose-bisphosphate carboxylase large chain: 21384458, rbcl; ribulose-bisphosphate carboxylase small chain: 21397779, 21399802.
2) 2-Phosphoglycolate <=> Glycolate. 2-Phosphoglycolate + H2O <=> Glycolate + Orthophosphate (R01334, EC 3.1.3.18). Catalysed by phosphoglycolate phosphatase: 21400922, 21403531.
3) Glycolate + Oxygen <=> Glyoxylate + Hydrogen peroxide (R00475, EC 1.1.3.15). Catalysed by (S)-2-hydroxy-acid oxidase: 112093953, 112094952, 21391530, 21404489.
4) Hydrogen peroxide => Oxygen. 2 Hydrogen peroxide <=> Oxygen + 2 H2O (R00009, EC 1.11.1.6). Catalysed by catalase: 21384495, 21407574, 21411624.
5) From the product of step 3: Glyoxylate + L-Glutamate <=> 2-Oxoglutarate + Glycine. Glycine + 2-Oxoglutarate <=> Glyoxylate + L-Glutamate (R00372, EC 2.6.1.4, 2.6.1.44). Catalysed by alanine-glyoxylate transaminase / (R)-3-amino-2-methylpropionate-pyruvate transaminase: 21403014, 21404820; alanine-glyoxylate transaminase / serine-glyoxylate transaminase / serine-pyruvate transaminase: 21385682; glutamate--glyoxylate aminotransferase: 21410308.
* Alternative to step 5: Glyoxylate <=> Glycine. L-Alanine + Glyoxylate <=> Pyruvate + Glycine (R00369, EC 2.6.1.44). Catalysed by alanine-glyoxylate transaminase / (R)-3-amino-2-methylpropionate-pyruvate transaminase: 21403014, 21404820; alanine-glyoxylate transaminase / serine-glyoxylate transaminase / serine-pyruvate transaminase: 21385682; glutamate--glyoxylate aminotransferase: 21410308.
6) Glycine <=> L-Serine. 5,10-Methylenetetrahydrofolate + Glycine + H2O <=> Tetrahydrofolate + L-Serine (R00945, EC 2.1.2.1). Catalysed by glycine hydroxymethyltransferase: 112093220, 21387631, 21390787, 21399759, 21408242, 21409479.
7) L-Serine + Glyoxylate <=> Hydroxypyruvate + Glycine (R00588, EC 2.6.1.45). Catalysed by alanine-glyoxylate transaminase / serine-glyoxylate transaminase / serine-pyruvate transaminase: 21385682.
8) Hydroxypyruvate <=> D-Glycerate. D-Glycerate + NAD+ <=> Hydroxypyruvate + NADH + H+ (R01388, EC 1.1.1.29, 1.1.1.81). Catalysed by glycerate dehydrogenase: 21391746; glyoxylate/hydroxypyruvate reductase: 112093632, 112095181, 21405926, 21408875. Alternatively: D-Glycerate + NADP+ <=> Hydroxypyruvate + NADPH + H+ (R01392, EC 1.1.1.79, 1.1.1.81). Catalysed by glyoxylate/hydroxypyruvate reductase: 112093632, 112095181, 21405926, 21408875; glyoxylate/succinic semialdehyde reductase: 21388594, 21409771.
9) D-Glycerate <=> 3-Phospho-D-glycerate. ATP + D-Glycerate <=> ADP + 3-Phospho-D-glycerate (R01514, EC 2.7.1.31). Catalysed by D-glycerate 3-kinase: 21402400.
10) From the product of step 7: Glycine <=> Ammonia. Glycine + Tetrahydrofolate + NAD+ <=> 5,10-Methylenetetrahydrofolate + Ammonia + CO2 + NADH + H+ (R01221, EC 1.4.1.27). Catalysed by glycine cleavage system P protein (glycine dehydrogenase): 21402445; dihydrolipoyl dehydrogenase: 21391122, 21408817; glycine cleavage system T protein (aminomethyltransferase): 21397339; glycine cleavage system H protein: 21392956, 21406072.

[Histidine biosynthesis, PRPP => histidine (module M00026, complete in this genome)]
1) 5-Phospho-alpha-D-ribose 1-diphosphate <=> 1-(5-Phospho-D-ribosyl)-ATP. 1-(5-Phospho-D-ribosyl)-ATP + Diphosphate <=> ATP + 5-Phospho-alpha-D-ribose 1-diphosphate (R01071, EC 2.4.2.17). Catalysed by ATP phosphoribosyltransferase: 21401413.
2) 1-(5-Phospho-D-ribosyl)-ATP <=> Phosphoribosyl-AMP. 1-(5-Phospho-D-ribosyl)-ATP + H2O <=> Phosphoribosyl-AMP + Diphosphate (R04035, EC 3.6.1.31). Catalysed by phosphoribosyl-AMP cyclohydrolase / phosphoribosyl-ATP pyrophosphohydrolase: 21393649.
3) Phosphoribosyl-AMP <=> 5-(5-Phospho-D-ribosylaminoformimino)-1-(5-phosphoribosyl)-imidazole-4-carboxamide. Phosphoribosyl-AMP + H2O <=> 5-(5-Phospho-D-ribosylaminoformimino)-1-(5-phosphoribosyl)-imidazole-4-carboxamide (R04037, EC 3.5.4.19). Catalysed by phosphoribosyl-AMP cyclohydrolase / phosphoribosyl-ATP pyrophosphohydrolase: 21393649.
4) 5-(5-Phospho-D-ribosylaminoformimino)-1-(5-phosphoribosyl)-imidazole-4-carboxamide <=> N-(5'-Phospho-D-1'-ribulosylformimino)-5-amino-1-(5''-phospho-D-ribosyl)-4-imidazolecarboxamide (R04640, EC 5.3.1.16). Catalysed by phosphoribosylformimino-5-aminoimidazole carboxamide ribotide isomerase: 21398485.
5) N-(5'-Phospho-D-1'-ribulosylformimino)-5-amino-1-(5''-phospho-D-ribosyl)-4-imidazolecarboxamide <=> D-erythro-1-(Imidazol-4-yl)glycerol 3-phosphate. N-(5'-Phospho-D-1'-ribulosylformimino)-5-amino-1-(5''-phospho-D-ribosyl)-4-imidazolecarboxamide + L-Glutamine <=> D-erythro-1-(Imidazol-4-yl)glycerol 3-phosphate + 1-(5'-Phosphoribosyl)-5-amino-4-imidazolecarboxamide + L-Glutamate (R04558, EC 4.3.2.10). Catalysed by imidazole glycerol-phosphate synthase: 21391460.
6) D-erythro-1-(Imidazol-4-yl)glycerol 3-phosphate <=> 3-(Imidazol-4-yl)-2-oxopropyl phosphate. D-erythro-1-(Imidazol-4-yl)glycerol 3-phosphate <=> 3-(Imidazol-4-yl)-2-oxopropyl phosphate + H2O (R03457, EC 4.2.1.19). Catalysed by imidazoleglycerol-phosphate dehydratase: 21387959.
7) 3-(Imidazol-4-yl)-2-oxopropyl phosphate <=> L-Histidinol phosphate. L-Histidinol phosphate + 2-Oxoglutarate <=> 3-(Imidazol-4-yl)-2-oxopropyl phosphate + L-Glutamate (R03243, EC 2.6.1.9). Catalysed by histidinol-phosphate aminotransferase: 21399502.
8) L-Histidinol phosphate <=> L-Histidinol. L-Histidinol phosphate + H2O <=> L-Histidinol + Orthophosphate (R03013, EC 3.1.3.15). Catalysed by inositol-phosphate phosphatase / L-galactose 1-phosphate phosphatase / histidinol-phosphatase: 21384156.
9) L-Histidinol <=> L-Histidinal. L-Histidinol + NAD+ <=> L-Histidinal + NADH + H+ (R03012, EC 1.1.1.23). Catalysed by histidinol dehydrogenase: 21408609.
10) L-Histidinal <=> L-Histidine. L-Histidinal + H2O + NAD+ <=> L-Histidine + NADH + H+ (R01163, EC 1.1.1.23). Catalysed by histidinol dehydrogenase: 21408609.

[De novo purine biosynthesis, PRPP + glutamine => IMP (module M00048, complete in this genome)]
1) 5-Phospho-alpha-D-ribose 1-diphosphate + L-Glutamine <=> 5-Phosphoribosylamine. 5-Phosphoribosylamine + Diphosphate + L-Glutamate <=> L-Glutamine + 5-Phospho-alpha-D-ribose 1-diphosphate + H2O (R01072, EC 2.4.2.14). Catalysed by amidophosphoribosyltransferase: 21395473.
2) 5-Phosphoribosylamine <=> 5'-Phosphoribosylglycinamide. ATP + 5-Phosphoribosylamine + Glycine <=> ADP + Orthophosphate + 5'-Phosphoribosylglycinamide (R04144, EC 6.3.4.13). Catalysed by phosphoribosylamine---glycine ligase: 21385908.
3) 5'-Phosphoribosylglycinamide <=> 5'-Phosphoribosyl-N-formylglycinamide. 10-Formyltetrahydrofolate + 5'-Phosphoribosylglycinamide <=> Tetrahydrofolate + 5'-Phosphoribosyl-N-formylglycinamide (R04325, EC 2.1.2.2). Catalysed by phosphoribosylglycinamide formyltransferase: 21401276.
4) 5'-Phosphoribosyl-N-formylglycinamide <=> 2-(Formamido)-N1-(5'-phosphoribosyl)acetamidine. ATP + 5'-Phosphoribosyl-N-formylglycinamide + L-Glutamine + H2O <=> ADP + Orthophosphate + 2-(Formamido)-N1-(5'-phosphoribosyl)acetamidine + L-Glutamate (R04463, EC 6.3.5.3). Catalysed by phosphoribosylformylglycinamidine synthase: 21407873.
5) 2-(Formamido)-N1-(5'-phosphoribosyl)acetamidine <=> Aminoimidazole ribotide. ATP + 2-(Formamido)-N1-(5'-phosphoribosyl)acetamidine <=> ADP + Orthophosphate + Aminoimidazole ribotide (R04208, EC 6.3.3.1). Catalysed by phosphoribosylformylglycinamidine cyclo-ligase: 112092274, 21388389.
6) Aminoimidazole ribotide <=> 5-Carboxyamino-1-(5-phospho-D-ribosyl)imidazole. Reaction R07404.
7) 5-Carboxyamino-1-(5-phospho-D-ribosyl)imidazole <=> 1-(5-Phospho-D-ribosyl)-5-amino-4-imidazolecarboxylate. Reaction R07405.
* Alternative to steps 6-7: Aminoimidazole ribotide <=> 1-(5-Phospho-D-ribosyl)-5-amino-4-imidazolecarboxylate. 1-(5-Phospho-D-ribosyl)-5-amino-4-imidazolecarboxylate <=> Aminoimidazole ribotide + CO2 (R04209, EC 4.1.1.21). Catalysed by phosphoribosylaminoimidazole carboxylase: 21407287.
8) 1-(5-Phospho-D-ribosyl)-5-amino-4-imidazolecarboxylate <=> 1-(5'-Phosphoribosyl)-5-amino-4-(N-succinocarboxamide)-imidazole. ATP + 1-(5-Phospho-D-ribosyl)-5-amino-4-imidazolecarboxylate + L-Aspartate <=> ADP + Orthophosphate + 1-(5'-Phosphoribosyl)-5-amino-4-(N-succinocarboxamide)-imidazole (R04591, EC 6.3.2.6). Catalysed by phosphoribosylaminoimidazole-succinocarboxamide synthase: 21408719.
9) 1-(5'-Phosphoribosyl)-5-amino-4-(N-succinocarboxamide)-imidazole <=> 1-(5'-Phosphoribosyl)-5-amino-4-imidazolecarboxamide. 1-(5'-Phosphoribosyl)-5-amino-4-(N-succinocarboxamide)-imidazole <=> Fumarate + 1-(5'-Phosphoribosyl)-5-amino-4-imidazolecarboxamide (R04559, EC 4.3.2.2). Catalysed by adenylosuccinate lyase: 21395438.
10) 1-(5'-Phosphoribosyl)-5-amino-4-imidazolecarboxamide <=> 1-(5'-Phosphoribosyl)-5-formamido-4-imidazolecarboxamide. 10-Formyltetrahydrofolate + 1-(5'-Phosphoribosyl)-5-amino-4-imidazolecarboxamide <=> Tetrahydrofolate + 1-(5'-Phosphoribosyl)-5-formamido-4-imidazolecarboxamide (R04560, EC 2.1.2.3). Catalysed by phosphoribosylaminoimidazolecarboxamide formyltransferase / IMP cyclohydrolase: 21398615.
11) 1-(5'-Phosphoribosyl)-5-formamido-4-imidazolecarboxamide <=> IMP. IMP + H2O <=> 1-(5'-Phosphoribosyl)-5-formamido-4-imidazolecarboxamide (R01127, EC 3.5.4.10). Catalysed by phosphoribosylaminoimidazolecarboxamide formyltransferase / IMP cyclohydrolase: 21398615.

[Methionine salvage pathway (module M00034, complete in this genome)]
1) L-Methionine <=> S-Adenosyl-L-methionine. Orthophosphate + Diphosphate + S-Adenosyl-L-methionine <=> ATP + L-Methionine + H2O (R00177, EC 2.5.1.6). Catalysed by S-adenosylmethionine synthetase: 21386808, 21397030, 21405367, 21407849.
2) S-Adenosyl-L-methionine <=> S-Adenosylmethioninamine. S-Adenosyl-L-methionine + H+ <=> S-Adenosylmethioninamine + CO2 (R00178, EC 4.1.1.50). Catalysed by S-adenosylmethionine decarboxylase: 21391930, 21392996, 21394563, 21409192.
3) S-Adenosylmethioninamine <=> 5'-Methylthioadenosine. S-Adenosylmethioninamine + Putrescine <=> 5'-Methylthioadenosine + Spermidine (R01920, EC 2.5.1.16). Catalysed by spermidine synthase: 21386265, 21398107, 21410406.
4) 5'-Methylthioadenosine <=> 5-Methylthio-D-ribose. 5'-Methylthioadenosine + H2O <=> Adenine + 5-Methylthio-D-ribose (R01401, EC 3.2.2.16). Catalysed by 5'-methylthioadenosine nucleosidase: 21386772.
5) 5-Methylthio-D-ribose <=> S-Methyl-5-thio-D-ribose 1-phosphate. ATP + 5-Methylthio-D-ribose <=> ADP + S-Methyl-5-thio-D-ribose 1-phosphate (R04143, EC 2.7.1.100). Catalysed by 5-methylthioribose kinase: 21391471, 21409663.
6) S-Methyl-5-thio-D-ribose 1-phosphate <=> S-Methyl-5-thio-D-ribulose 1-phosphate (R04420, EC 5.3.1.23). Catalysed by methylthioribose-1-phosphate isomerase: 21410035.
7) S-Methyl-5-thio-D-ribulose 1-phosphate <=> 2,3-Diketo-5-methylthiopentyl-1-phosphate. S-Methyl-5-thio-D-ribulose 1-phosphate <=> 2,3-Diketo-5-methylthiopentyl-1-phosphate + H2O (R07392, EC 4.2.1.109). Catalysed by methylthioribulose 1-phosphate dehydratase / enolase-phosphatase E1: 21393629, 21394583.
8) 2,3-Diketo-5-methylthiopentyl-1-phosphate <=> 2-Hydroxy-3-keto-5-methylthiopentenyl-1-phosphate. Reaction R07393.
9) 2-Hydroxy-3-keto-5-methylthiopentenyl-1-phosphate <=> 1,2-Dihydroxy-5-(methylthio)pent-1-en-3-one. Reaction R07394.
* Alternative to steps 8-9: 2,3-Diketo-5-methylthiopentyl-1-phosphate <=> 1,2-Dihydroxy-5-(methylthio)pent-1-en-3-one. 2,3-Diketo-5-methylthiopentyl-1-phosphate + H2O <=> 1,2-Dihydroxy-5-(methylthio)pent-1-en-3-one + Orthophosphate (R07395, EC 3.1.3.77). Catalysed by methylthioribulose 1-phosphate dehydratase / enolase-phosphatase E1: 21393629, 21394583.
10) 1,2-Dihydroxy-5-(methylthio)pent-1-en-3-one <=> 4-Methylthio-2-oxobutanoic acid. 1,2-Dihydroxy-5-(methylthio)pent-1-en-3-one + Oxygen <=> 4-Methylthio-2-oxobutanoic acid + Formate (R07364, EC 1.13.11.54). Catalysed by 1,2-dihydroxy-3-keto-5-methylthiopentene dioxygenase: 112093819, 21396496.
11) 4-Methylthio-2-oxobutanoic acid => L-Methionine. 4-Methylthio-2-oxobutanoic acid + L-Glutamate <=> L-Methionine + 2-Oxoglutarate (R07396, EC 2.6.1.5). Catalysed by tyrosine aminotransferase: 21393604, 21393606, 21395381. Alternatively: L-Glutamine + 4-Methylthio-2-oxobutanoic acid <=> 2-Oxoglutaramate + L-Methionine (R12507, EC 2.6.1.117). Catalysed by L-glutamine---4-(methylsulfanyl)-2-oxobutanoate aminotransferase: 21403077.

[Heme biosynthesis, plants and bacteria, glutamate => heme (module M00121, complete in this genome)]
1) L-Glutamate <=> L-Glutamyl-tRNA(Glu). tRNA(Glu) + L-Glutamate + ATP <=> L-Glutamyl-tRNA(Glu) + Diphosphate + AMP (R05578, EC 6.1.1.17). Catalysed by glutamyl-tRNA synthetase: 21396910, 21402176, 21404178.
2) L-Glutamyl-tRNA(Glu) <=> (S)-4-Amino-5-oxopentanoate. L-Glutamyl-tRNA(Glu) + NADPH + H+ <=> (S)-4-Amino-5-oxopentanoate + tRNA(Glu) + NADP+ (R04109, EC 1.2.1.70). Catalysed by glutamyl-tRNA reductase: 21393722, 21408223.
3) (S)-4-Amino-5-oxopentanoate <=> 5-Aminolevulinate. 5-Aminolevulinate <=> (S)-4-Amino-5-oxopentanoate (R02272, EC 5.4.3.8). Catalysed by glutamate-1-semialdehyde 2,1-aminomutase: 21392173.
4) 5-Aminolevulinate <=> Porphobilinogen. 2 5-Aminolevulinate <=> Porphobilinogen + 2 H2O (R00036, EC 4.2.1.24). Catalysed by porphobilinogen synthase: 21396533.
5) Porphobilinogen <=> Hydroxymethylbilane. 4 Porphobilinogen + H2O <=> Hydroxymethylbilane + 4 Ammonia (R00084, EC 2.5.1.61). Catalysed by hydroxymethylbilane synthase: 21390941.
6) Hydroxymethylbilane <=> Uroporphyrinogen III. Hydroxymethylbilane <=> Uroporphyrinogen III + H2O (R03165, EC 4.2.1.75). Catalysed by uroporphyrinogen-III synthase: 21408758.
7) Uroporphyrinogen III <=> Coproporphyrinogen III. Uroporphyrinogen III <=> Coproporphyrinogen III + 4 CO2 (R03197, EC 4.1.1.37). Catalysed by uroporphyrinogen decarboxylase: 21395533, 21401618, 21401621.
8) Coproporphyrinogen III <=> Protoporphyrinogen IX. Coproporphyrinogen III + Oxygen <=> Protoporphyrinogen IX + 2 CO2 + 2 H2O (R03220, EC 1.3.3.3). Catalysed by coproporphyrinogen III oxidase: 21395903.
9) Protoporphyrinogen IX <=> Protoporphyrin. Protoporphyrinogen IX + 3 Oxygen <=> Protoporphyrin + 3 Hydrogen peroxide (R03222, EC 1.3.3.4). Catalysed by protoporphyrinogen/coproporphyrinogen III oxidase: 21397052, 21400623.
10) Protoporphyrin <=> Heme. Protoporphyrin + Fe2+ <=> Heme + 2 H+ (R00310, EC 4.98.1.1). Catalysed by protoporphyrin/coproporphyrin ferrochelatase: 21398202, 21402464.

[Phylloquinone biosynthesis, chorismate (+ phytyl-PP) => phylloquinol (module M00932, complete in this genome)]
1) Chorismate <=> Isochorismate (R01717, EC 5.4.4.2). Catalysed by menaquinone-specific isochorismate synthase: 21391028; isochorismate synthase / 2-succinyl-5-enolpyruvyl-6-hydroxy-3-cyclohexene-1-carboxylate synthase / 2-succinyl-6-hydroxy-2,4-cyclohexadiene-1-carboxylate synthase / o-succinylbenzoate synthase: 21409174.
